Pathway: Benzoate degradation - Paracoccus sp. AK26
KEGG pathway paak00362
Organism: Paracoccus sp. AK26 (Prokaryotes > Bacteria > Alphaproteobacteria > Paracoccus)
Genes are placed on KEGG's reference pathway by orthology. The organism may not use every step.
Class: Metabolism > Xenobiotics biodegradation and metabolism

[Reactions]
2-Hydroxycyclohexane-1-carbonyl-CoA => 2-Oxocyclohexane-1-carbonyl-CoA. 2-Hydroxycyclohexane-1-carbonyl-CoA + NAD+ <=> 2-Oxocyclohexane-1-carbonyl-CoA + NADH + H+ (R05582, EC 1.1.1.-). Catalysed by 2-hydroxycyclohexanecarboxyl-CoA dehydrogenase: FIU66_16220.
Cyclohexane-1-carboxylate => trans-4-Hydroxycyclohexanecarboxylate. Cyclohexane-1-carboxylate + 2 Reduced ferredoxin + Oxygen + 2 H+ <=> trans-4-Hydroxycyclohexanecarboxylate + 2 Oxidized ferredoxin + H2O (R13327, EC 1.14.15.40). Catalysed by 3-phenylpropionate/trans-cinnamate dioxygenase ferredoxin reductase component: FIU66_02775; ferredoxin, 2Fe-2S: FIU66_09780.
Catechol => 2-Hydroxymuconate semialdehyde. Catechol + Oxygen <=> 2-Hydroxymuconate semialdehyde (R00816, EC 1.13.11.2). Catalysed by catechol 2,3-dioxygenase: FIU66_13070.
3-Oxoadipyl-CoA => Succinyl-CoA + Acetyl-CoA. Succinyl-CoA + Acetyl-CoA <=> CoA + 3-Oxoadipyl-CoA (R00829, EC 2.3.1.174). Catalysed by 3-oxoadipyl-CoA thiolase: pcaF (FIU66_16675).
2-Carboxy-2,5-dihydro-5-oxofuran-2-acetate <=> 2-Oxo-2,3-dihydrofuran-5-acetate. 2-Carboxy-2,5-dihydro-5-oxofuran-2-acetate <=> 2-Oxo-2,3-dihydrofuran-5-acetate + CO2 (R03470, EC 4.1.1.44). Catalysed by 4-carboxymuconolactone decarboxylase: FIU66_04865.
3-Hydroxypimeloyl-CoA => 3-Oxopimeloyl-CoA. 3-Hydroxypimeloyl-CoA + NAD+ <=> 3-Oxopimeloyl-CoA + NADH + H+ (R05305, EC 1.1.1.35). Catalysed by 3-hydroxyacyl-CoA dehydrogenase / enoyl-CoA hydratase / 3-hydroxybutyryl-CoA epimerase: FIU66_06480; 3-hydroxyacyl-CoA dehydrogenase: FIU66_16775, FIU66_15690.
Glutaryl-CoA => Crotonoyl-CoA. Glutaryl-CoA + Electron-transferring flavoprotein <=> Crotonoyl-CoA + Reduced electron-transferring flavoprotein + CO2 (R02488, EC 1.3.8.6). Catalysed by glutaryl-CoA dehydrogenase: FIU66_13985.
Crotonoyl-CoA => (S)-3-Hydroxybutanoyl-CoA. (S)-3-Hydroxybutanoyl-CoA <=> Crotonoyl-CoA + H2O (R03026, EC 4.2.1.17). Catalysed by 3-hydroxyacyl-CoA dehydrogenase / enoyl-CoA hydratase / 3-hydroxybutyryl-CoA epimerase: FIU66_06480.
(S)-3-Hydroxybutanoyl-CoA => Acetoacetyl-CoA. (S)-3-Hydroxybutanoyl-CoA + NADP+ <=> Acetoacetyl-CoA + NADPH + H+ (R01976, EC 1.1.1.157). Catalysed by 3-hydroxybutyryl-CoA dehydrogenase: FIU66_11155.
Acetoacetyl-CoA => Acetyl-CoA. 2 Acetyl-CoA <=> CoA + Acetoacetyl-CoA (R00238, EC 2.3.1.9). Catalysed by acetyl-CoA C-acetyltransferase: FIU66_15685, FIU66_00310, FIU66_00795, FIU66_02500, FIU66_06490.
3-Sulfocatechol => 2-Hydroxymuconate. 3-Sulfocatechol + Oxygen + H2O <=> 2-Hydroxymuconate + Sulfite (R07795, EC 1.13.11.2). Catalysed by catechol 2,3-dioxygenase: FIU66_13070.
